Thiamine metabolism in an organism or community that the file does not name
Subsystem of Model Exported from COBRA Toolbox (emilpaulitz/PCM), a genome-scale metabolic model of an organism or community that the file does not name. It holds 16 reactions and 9 genes.

1. L-cysteine:[enzyme]-cysteine sulfurtransferase (R07460), EC 2.8.1.7
   Cysteine + [Enzyme]-cysteine ⇌ L-Alanine + [Enzyme]-S-sulfanylcysteine  (chloroplast)
   Genes: ATAre_2_1G17280
   KEGG R07460; MetaNetX MNXR111094

2. 2-Formamido-5-phospo-ribosyl acetamide cyclo-ligase (FPAL_h), EC 6.3.3.1
   Adenosine 5-triphosphate + 5-phosphoribosyl-N-formyl glycineamidine → Adenosine 5-diphosphate + Orthophosphate + H+, proton + 5-Aminoimidazole ribonucleotide  (chloroplast)
   Genes: ATAre_2_3G50190
   Rhea 23032, 23033; KEGG R04208; MetaNetX MNXR108734

3. 2-methyl-4-amino-5-hydroxymethylpyrimidine-diphosphate:4-methyl-5-(2-phosphoethyl)-thiazole 2-methyl-4-aminopyridine-5-methenyltransferase (R03223), EC 2.5.1.3
   H+, proton + 4-Amino-5-hydroxymethyl-2-methylpyrimidine diphosphate + 4-Methyl-5-(2-phosphooxyethyl)thiazole → Diphosphate, Pyrophosphate + Thiamin monophosphate  (chloroplast)
   Genes: At1g22940
   Rhea 22328, 22329; KEGG R03223; MetaNetX MNXR188922
   Note: Imported from aragem model, gpr from Uniprot

4. 2-methyl-4-amino-5-hydroxymethylpyrimidine-diphosphate:2-(2-carboxy-4-methylthiazol-5-yl)ethyl phosphate 2-methyl-4-aminopyrimidine-5-methenyltransferase (R10712), EC 2.5.1.3
   4-Amino-5-hydroxymethyl-2-methylpyrimidine diphosphate + 2-(2-Carboxy-4-methylthiazol-5-yl)ethyl phosphate ⇌ CO2, carbon dioxide + Diphosphate, Pyrophosphate + H+, proton + Thiamin monophosphate  (chloroplast)
   Genes: At1g22940
   Rhea 47848, 47849; KEGG R10712; MetaNetX MNXR114031

5. ATP:4-amino-5-hydroxymethyl-2-methylpyrimidine 5-phosphotransferase (R03471), EC 2.7.1.49
   Adenosine 5-triphosphate + H+, proton + 4-Amino-5-hydroxymethyl-2-methylpyrimidine → Adenosine 5-diphosphate + 4-Amino-2-methyl-5-(phosphooxymethyl)pyrimidine  (chloroplast)
   Genes: At1g22940
   Rhea 23096, 23097; KEGG R03471; MetaNetX MNXR188235
   Note: Imported from aragem model, gpr from Uniprot

6. ATP:4-amino-2-methyl-5-phosphomethylpyrimidine phosphotransferase (R04509), EC 2.7.4.7
   Adenosine 5-triphosphate + 4-Amino-2-methyl-5-(phosphooxymethyl)pyrimidine → Adenosine 5-diphosphate + 2 H+, proton + 4-Amino-5-hydroxymethyl-2-methylpyrimidine diphosphate  (chloroplast)
   Genes: A0A0B2SKQ5
   Rhea 19893, 19894; KEGG R04509; MetaNetX MNXR103045
   Note: Imported from aragem model, gpr from Uniprot

7. 5-amino-1-(5-phospho-D-ribosyl)imidazole formate-lyase (decarboxylating, 4-amino-2-methyl-5-phosphomethylpyrimidine-forming) (R03472), EC 4.1.99.17
   S-Adenosylmethionine + 5-Aminoimidazole ribonucleotide ⇌ Formate + L-Methionine + H+, proton + 5'-Deoxyadenosine + 4-Amino-2-methyl-5-(phosphooxymethyl)pyrimidine + CO  (chloroplast)
   Genes: At2g29630
   Rhea 24840, 24841; KEGG R03472; MetaNetX MNXR108194

8. NAD+:glycine ADP-D-ribosyltransferase (dehydroalanine-producing) (R10685), EC 2.4.2.60
   NAD+ + Glycine + H+, proton + [Protein]-L-cysteine → 3 H2O, water + ADP-5-ethyl-4-methylthiazole-2-carboxylate + Nicotinamide + [Protein]-dehydroalanine  (chloroplast)
   Genes: At5g54770
   KEGG R10685; MetaNetX MNXR139808

9. thiamin monophosphate phosphohydrolase (R02135), EC 3.1.3.1, 3.1.3.100, 3.1.3.2
   H2O, water + Thiamin monophosphate → Orthophosphate + Thiamine  (chloroplast)
   Rhea 47948, 47949; KEGG R02135; MetaNetX MNXR104823
   Note: Imported from aragem model, gpr from Uniprot

10. ATP:thiamine diphosphotransferase (R00619), EC 2.7.6.2
   Adenosine 5-triphosphate + Thiamine → Adenosine 5-monophosphate + ThPP, Thiamine pyrophosphate + H+, proton  (chloroplast)
   Genes: GRMZM2G031461_T01.CDS
   Rhea 11576, 11577; KEGG R00619; MetaNetX MNXR104886
   Note: Evidence and GPR from Uniprot or BRENDA

11. R10711
   H2O, water + ADP-5-ethyl-4-methylthiazole-2-carboxylate ⇌ Adenosine 5-monophosphate + 2 H+, proton + 2-(2-Carboxy-4-methylthiazol-5-yl)ethyl phosphate  (chloroplast)
   Genes: At5g54770
   KEGG R10711; MetaNetX MNXR139812

12. unknown reaction; added to make thiamine phostphate biosynthesis possible (protCysRec_h)
   H+, proton + Hydrosulfide + [Protein]-dehydroalanine → [Protein]-L-cysteine  (chloroplast)

13. thiamin diphosphate phosphohydrolase (R00615), EC 3.6.1.15
   H2O, water + ThPP, Thiamine pyrophosphate ⇌ Orthophosphate + H+, proton + Thiamin monophosphate  (chloroplast)
   Genes: unknown gene
   Rhea 27998, 27999; KEGG R00615; MetaNetX MNXR104756
   Note: Enzyme unknown. Rxn required for thiamine metabolism

14. ATP:thiamin-phosphate phosphotransferase (R00617), EC 2.7.4.16
   Adenosine 5-triphosphate + Thiamin monophosphate → Adenosine 5-diphosphate + ThPP, Thiamine pyrophosphate  (chloroplast)
   Genes: unknown gene
   Rhea 15913, 15914; KEGG R00617; MetaNetX MNXR104907
   Note: Evidence and GPR from Uniprot or BRENDA

15. thiamin hydrolase (R02133), EC 3.5.99.2
   H2O, water + Thiamine → H+, proton + 4-Amino-5-hydroxymethyl-2-methylpyrimidine + 5-(2-Hydroxyethyl)-4-methylthiazole  (chloroplast)
   Genes: unknown gene
   Rhea 17509, 17510; KEGG R02133; MetaNetX MNXR104901
   Note: Evidence and GPR from Uniprot or BRENDA

16. ATP:4-methyl-5-(2-hydroxyethyl)thiazole 2-phosphotransferase (R04448), EC 2.7.1.50
   Adenosine 5-triphosphate + 5-(2-Hydroxyethyl)-4-methylthiazole → Adenosine 5-diphosphate + H+, proton + 4-Methyl-5-(2-phosphooxyethyl)thiazole  (chloroplast)
   Genes: GRMZM2G018375_T01.CDS or GRMZM2G018375_T02.CDS
   Rhea 24212, 24213; KEGG R04448; MetaNetX MNXR100611
   Note: Evidence and GPR from Uniprot or BRENDA